Nucleotide Salvage Pathway in Bradyrhizobium diazoefficiens USDA 110
Subsystem of No description (dengxiao01/model_contorl), a genome-scale metabolic model of Bradyrhizobium diazoefficiens USDA 110. It holds 18 reactions and 15 genes.
The model file names no subsystems; reactions are grouped by the subsystem or pathway that their identifiers have in BiGG, VMH, KEGG or MetaCyc, so a group may be only a fragment of its pathway.

1. mnxr145269, EC 2.4.2.8
   IMP + diphosphate <=> 5-phospho-alpha-D-ribose 1-diphosphate + hypoxanthine  (generic compartment 1)
   Genes: gpt;bll5610

2. mnxr188980, EC 2.4.2.10, 2.4.2.9
   5-phospho-alpha-D-ribose 1-diphosphate + uracil <=> UMP + diphosphate  (generic compartment 1)
   Genes: upp;blr7239

3. mnxr188547, EC 3.6.1.19, 3.6.1.23, 3.6.1.8, 3.6.1.9
   UTP + H2O <=> UMP + diphosphate + H(+)  (generic compartment 1)
   Genes: blr1259

4. mnxr188974, EC 2.7.4.14, 2.7.4.22, 2.7.4.25, 2.7.4.4, 2.7.4.8
   UDP + ADP <=> UMP + ATP  (generic compartment 1)
   Genes: pyrH;bll4859

5. mnxr189022, EC 2.4.2.22, 2.4.2.8
   XMP + diphosphate <=> 5-phospho-alpha-D-ribose 1-diphosphate + xanthine  (generic compartment 1)
   Genes: gpt;bll5610

6. mnxr190607, EC 2.4.2.7, 2.4.2.8
   5-phospho-alpha-D-ribose 1-diphosphate + adenine <=> diphosphate + AMP  (generic compartment 1)
   Genes: apt;blr2490

7. mnxr152871, EC 3.5.4.2
   adenine + H(+) + H2O <=> NH4(+) + hypoxanthine  (generic compartment 1)
   Genes: ade1;blr3165 or ade2;bll6142

8. mnxr145805, EC 3.6.1.-, 3.6.1.19, 3.6.1.66, 3.6.1.9
   diphosphate + dIMP + H(+) <=> dITP + H2O  (generic compartment 1)
   Genes: bll0673

9. mnxr146568, EC 2.4.2.2, 2.4.2.3, 2.4.2.4
   2-deoxy-alpha-D-ribose 1-phosphate + thymine <=> thymidine + phosphate  (generic compartment 1)
   Genes: bll3117

10. mnxr188119, EC 2.7.4.8
   GMP + ATP <=> GDP + ADP  (generic compartment 1)
   Genes: gmk;blr4088

11. mnxr188537, EC 2.3.1.193, 2.7.7.4, 3.1.3.2, 3.6.1.15, 3.6.1.3, 3.6.1.5, 3.6.4.13, 3.6.5.1, 3.6.5.2, 3.6.5.3, 3.6.5.4, 3.6.5.5, 3.6.5.6, 3.6.5.n1
   GDP + H(+) + phosphate <=> GTP + H2O  (generic compartment 1)
   Genes: lepA;blr8150

12. mnxr188541, EC 3.6.1.-, 3.6.1.19, 3.6.1.66, 3.6.1.9
   XTP + H2O <=> XMP + diphosphate + H(+)  (generic compartment 1)
   Genes: bll0673

13. mnxr188549, EC 3.6.1.-, 3.6.1.19, 3.6.1.66, 3.6.1.8, 3.6.1.9
   IMP + diphosphate + H(+) <=> ITP + H2O  (generic compartment 1)
   Genes: bll0673

14. mnxr188916, EC 2.1.1.45
   (6R)-5,10-methylene-5,6,7,8-tetrahydrofolate + dUMP <=> dTMP + 7,8-dihydrofolate  (generic compartment 1)
   Genes: thyA;bll6512

15. mnxr97804, EC 2.7.4.12, 2.7.4.13, 2.7.4.9
   dTDP + ADP <=> dTMP + ATP  (generic compartment 1)
   Genes: tmk;bll4518

16. mnxr190870, EC 2.7.4.14, 2.7.4.25
   CDP + ADP <=> CMP + ATP  (generic compartment 1)
   Genes: cmk;blr0739

17. mnxr97053, EC 2.7.4.13, 2.7.4.14, 2.7.4.25
   dCMP + ATP <=> ADP + dCDP  (generic compartment 1)
   Genes: cmk;blr0739

18. mnxr97822, EC 3.6.1.-, 3.6.1.19, 3.6.1.23, 3.6.1.8, 3.6.1.9
   diphosphate + H(+) + dUMP <=> dUTP + H2O  (generic compartment 1)
   Genes: dut;bll0758

Genes: gpt;bll5610, bll0673, bll3117, ade1;blr3165, ade2;bll6142, gmk;blr4088, lepA;blr8150, blr1259, thyA;bll6512, pyrH;bll4859, upp;blr7239, apt;blr2490, cmk;blr0739, tmk;bll4518, dut;bll0758